Fructose and mannose metabolism - Arthrobacter sp. ATCC 21022
KEGG pathway arz00051
Organism: Arthrobacter sp. ATCC 21022 (Prokaryotes > Bacteria > Actinomycetota > Paenarthrobacter)
Genes are placed on KEGG's reference pathway by orthology. The organism may not use every step.
Only part of this genome's gene assignments is listed here.
Class: Metabolism > Carbohydrate metabolism

## GDP-Man biosynthesis, Fru-6P => GDP-Man (module M01000, complete in this genome)
Step 1: D-Fructose 6-phosphate <=> D-Mannose 6-phosphate. D-Mannose 6-phosphate <=> D-Fructose 6-phosphate (R00772, EC 5.3.1.8). Catalysed by mannose-6-phosphate isomerase: AUT26_05740.
Step 2: D-Mannose 6-phosphate <=> D-Mannose 1-phosphate (R01818, EC 5.4.2.8). Catalysed by phosphomannomutase: manB (AUT26_03620), AUT26_06100, manB (AUT26_09200).
Step 3: D-Mannose 1-phosphate => GDP-mannose. GTP + D-Mannose 1-phosphate <=> Diphosphate + GDP-mannose (R00885, EC 2.7.7.13). Catalysed by mannose-1-phosphate guanylyltransferase: AUT26_05475.

## Further reactions
* D-Fructose => D-Fructose 6-phosphate. ATP + D-Fructose <=> ADP + D-Fructose 6-phosphate (R00760, EC 2.7.1.4). Catalysed by fructokinase: AUT26_00280, AUT26_01780, AUT26_18670.
* D-Fructose 6-phosphate => D-Fructose 1,6-bisphosphate. ATP + D-Fructose 6-phosphate <=> ADP + D-Fructose 1,6-bisphosphate (R00756, EC 2.7.1.11). Catalysed by ATP-dependent phosphofructokinase / diphosphate-dependent phosphofructokinase: AUT26_09415, AUT26_14635.
* D-Fructose 1,6-bisphosphate => D-Fructose 6-phosphate. D-Fructose 1,6-bisphosphate + H2O <=> D-Fructose 6-phosphate + Orthophosphate (R00762, EC 3.1.3.11). Catalysed by fructose-1,6-bisphosphatase II: AUT26_05730.
* D-Fructose 6-phosphate <=> D-Fructose 1,6-bisphosphate. Diphosphate + D-Fructose 6-phosphate <=> Orthophosphate + D-Fructose 1,6-bisphosphate (R00764, EC 2.7.1.90). Catalysed by ATP-dependent phosphofructokinase / diphosphate-dependent phosphofructokinase: AUT26_09415, AUT26_14635.
* D-Fructose 1,6-bisphosphate <=> D-Glyceraldehyde 3-phosphate. D-Fructose 1,6-bisphosphate <=> Glycerone phosphate + D-Glyceraldehyde 3-phosphate (R01068, EC 4.1.2.13). Catalysed by fructose-bisphosphate aldolase, class II: AUT26_02550, AUT26_06400.
* D-Glyceraldehyde 3-phosphate <=> Glycerone phosphate (R01015, EC 5.3.1.1). Catalysed by triosephosphate isomerase (TIM): AUT26_10340.
* D-Fructose 1-phosphate <=> Glycerone phosphate + D-Glyceraldehyde (R02568, EC 4.1.2.13). Catalysed by fructose-bisphosphate aldolase, class II: AUT26_02550, AUT26_06400.
* D-Fructose 1-phosphate => D-Fructose 1,6-bisphosphate. ATP + D-Fructose 1-phosphate <=> ADP + D-Fructose 1,6-bisphosphate (R13203, EC 2.7.1.56). Catalysed by 1-phosphofructokinase: AUT26_01260.
* D-Fructose => D-Fructose 1-phosphate. Protein N(pi)-phospho-L-histidine + D-Fructose <=> Protein histidine + D-Fructose 1-phosphate (R03232, EC 2.7.1.202). Catalysed by fructose PTS system EIIA component: AUT26_14065; fructose PTS system EIIBC or EIIC component: AUT26_01255.
* Fructan => D-Fructose. Fructan(n+1) + H2O <=> D-Fructose + Fructan(n) (R00879, EC 3.2.1.80). Catalysed by fructan beta-fructosidase: AUT26_06105, AUT26_18630, AUT26_18665.
* L-Rhamnose <=> L-Rhamnulose (R02437, EC 5.3.1.14). Catalysed by L-rhamnose isomerase / sugar isomerase: AUT26_17690.
* L-Rhamnulose => L-Rhamnulose 1-phosphate. ATP + L-Rhamnulose <=> ADP + L-Rhamnulose 1-phosphate (R03014, EC 2.7.1.5). Catalysed by rhamnulokinase: AUT26_17700.
* 2,4-Diketo-3-deoxy-L-fuconate => (S)-Lactate. 2,4-Diketo-3-deoxy-L-fuconate + H2O <=> (S)-Lactate + Pyruvate (R10691, EC 3.7.1.26). Catalysed by 2,4-didehydro-3-deoxy-L-rhamnonate hydrolase: AUT26_18055.
* D-Sorbitol <=> D-Fructose. D-Sorbitol + NAD+ <=> D-Fructose + NADH + H+ (R00875, EC 1.1.1.14). Catalysed by L-iditol 2-dehydrogenase: AUT26_17100, AUT26_17105, AUT26_19280.
* alpha-D-Glucose <=> D-Fructose (R00878, EC 5.3.1.5). Catalysed by xylose isomerase: AUT26_17645.
* D-Sorbitol => alpha-D-Glucose. D-Sorbitol + Oxygen <=> alpha-D-Glucose + Hydrogen peroxide (R11620, EC 1.1.3.41). Catalysed by alditol oxidase: AUT26_00260.
* D-Allose 6-phosphate <=> D-Allulose 6-phosphate (R09030, EC 5.3.1.6). Catalysed by ribose 5-phosphate isomerase B: AUT26_04890, AUT26_11805, AUT26_20030.
* D-Mannitol 1-phosphate <=> D-Fructose 6-phosphate. D-Mannitol 1-phosphate + NAD+ <=> D-Fructose 6-phosphate + NADH + H+ (R00758, EC 1.1.1.17). Catalysed by mannitol-1-phosphate 5-dehydrogenase: AUT26_18275.
* D-Mannitol 1-phosphate <=> Mannitol. D-Mannitol 1-phosphate + H2O <=> Mannitol + Orthophosphate (R02167, EC 3.1.3.22). Catalysed by mannitol-1-/sugar-/sorbitol-6-phosphatase: AUT26_03490.
* Mannitol => D-Mannitol 1-phosphate. Protein N(pi)-phospho-L-histidine + Mannitol <=> Protein histidine + D-Mannitol 1-phosphate (R02704, EC 2.7.1.197). Catalysed by mannitol PTS system EIICBA or EIICB component: AUT26_18280.

## Modules complete in this genome
* GDP-Man biosynthesis, Fru-6P => GDP-Man (M01000)
